One subsystem of SRR9222511.asm1 (Gibbons-Lab/2021_microbiome_course_data), a genome-scale metabolic model of an organism or community that the file does not name: 11 reactions and 8 genes.
The model file names no subsystems; reactions are grouped by the subsystem or pathway that their identifiers have in BiGG, VMH, KEGG or MetaCyc, so a group may be only a fragment of its pathway.

reaction | equation | compartment | EC | gene rule | PMID
L Aspartate 3 hydroxylase | 2-Oxoglutarate + L-Aspartate + O2 -> Erythro 3 HydroxyL aspartate + CO2 + Succinate | cytosol | - | - | -
Ferribactin synthase  P putida specific | L-2,4-Diaminobutanoate + Erythro 3 HydroxyL aspartate + L-Aspartate + Glycine + N5 hydroxyL ornithine + Ornithine + L-Serine + H+ -> Ferribactin Pputida KT2440 specific + 6 H2O | cytosol | - | k141_105_1 and k141_2477_183 and k141_2670_102 | -
Carboxymycobactin secretion  to periplasm | Carboxymycobactin T (R=8 carbon, final carbon is carboxyl group) [cytosol] + H+ [periplasm] -> Carboxymycobactin T (R=8 carbon, final carbon is carboxyl group) [periplasm] + H+ [cytosol] | several | - | - | -
Carboxymycobactin secretion  to extracellular | Carboxymycobactin T (R=8 carbon, final carbon is carboxyl group) [periplasm] + H+ [periplasm] -> Carboxymycobactin T (R=8 carbon, final carbon is carboxyl group) [extracellular space] + H+ [cytosol] | several | - | - | -
Iron transport from ferric dicitrate via ABC system  periplasm | ATP [cytosol] + Fe(III)dicitrate [periplasm] + H2O [cytosol] -> ADP [cytosol] + Fe(III)dicitrate [cytosol] + H+ [cytosol] + Phosphate [cytosol] | several | - | k141_2156_7 or k141_2477_177 | -
Ferric dicitrate chelation | 2 Citrate + Iron (Fe3+) <-> Fe(III)dicitrate | cytosol | - | none (spontaneous) | -
L ornithine 5 monooxygenase | Nicotinamide adenine dinucleotide - reduced + O2 + Ornithine -> H2O + N5 hydroxyL ornithine + Nicotinamide adenine dinucleotide | cytosol | - | - | -
Pyoverdine maduration I | Ferribactin Pputida KT2440 specific -> Pyoverdine precursor I | periplasm | - | k141_2609_16 | -
Pyoverdine maduration 2 | Pyoverdine precursor I -> Pyoverdine P putida specific | periplasm | - | k141_173_67 | -
Pyoverdine export system | ATP [cytosol] + H2O [cytosol] + Pyoverdine P putida specific [periplasm] -> ADP [cytosol] + H+ [cytosol] + Phosphate [cytosol] + Pyoverdine P putida specific [extracellular space] | several | - | k141_1141_23 | -
Ferripyoverdine complex formation  P putida KT2440 specific | Iron (Fe3+) + Pyoverdine P putida specific <-> Ferrypyoverdine P putida KT2440 specific | extracellular space | - | none (spontaneous) | -

Genes: k141_105_1, k141_2477_183, k141_2670_102, k141_2156_7, k141_2477_177, k141_1141_23, k141_2609_16, k141_173_67

Subsystem: Iron uptake and metabolism